Degradation of aromatic compounds - Acaryochloris sp. 'Moss Beach'
KEGG pathway acam01220
Organism: Acaryochloris sp. 'Moss Beach' (Prokaryotes > Bacteria > Cyanobacteriota > Acaryochloris)
Genes are placed on KEGG's reference pathway by orthology. The organism may not use every step.
Class: Pathway map

Reactions:
* 2-Hydroxymuconate <=> gamma-Oxalocrotonate (R03966, EC 5.3.2.6). Catalysed by 4-oxalocrotonate tautomerase: HRE53_13475.
* 2-Hydroxy-5-methyl-cis,cis-muconate <=> 2-Oxo-5-methyl-cis-muconate (R05389, EC 5.3.2.6). Catalysed by 4-oxalocrotonate tautomerase: HRE53_13475.
* Phenol => 4-Hydroxybenzoate. 4-Hydroxybenzoate <=> Phenol + CO2 (R01238, EC 4.1.1.61). Catalysed by flavin prenyltransferase: HRE53_11580.
* 1-Hydroxymethylnaphthalene => 1-Naphthaldehyde. 1-Hydroxymethylnaphthalene + NAD+ <=> 1-Naphthaldehyde + NADH + H+ (R06917, EC 1.1.1.1). Catalysed by S-(hydroxymethyl)glutathione dehydrogenase / alcohol dehydrogenase: HRE53_09850.
* (2-Naphthyl)methanol => 2-Naphthaldehyde. (2-Naphthyl)methanol + NAD+ <=> 2-Naphthaldehyde + NADH + H+ (R06927, EC 1.1.1.1). Catalysed by S-(hydroxymethyl)glutathione dehydrogenase / alcohol dehydrogenase: HRE53_09850.
